Cardiolipin Biosynthesis CL(18:1(9Z)/22:5(7Z,10Z,13Z,16Z,19Z)/18:1(9Z)/22:5(4Z,7Z,10Z,13Z,16Z)) (SMP0293604)

Organism: Mus musculus
Category: Metabolite Pathway / Metabolic

Summary:
Cardiolipin (CL) is an important component of the inner mitochondrial membrane where it constitutes about 20% of the total lipid composition. It is essential for the optimal function of numerous enzymes that are involved in mitochondrial energy metabolism (Wikipedia). Cardiolipin biosynthesis occurs mainly in the mitochondria, but there also exists an alternative synthesis route for CDP-diacylglycerol that takes place in the endoplasmic reticulum. This second route may supplement this pathway. All membrane-localized enzymes are coloured dark green in the image. First, dihydroxyacetone phosphate (or glycerone phosphate) from glycolysis is used by the cytosolic enzyme glycerol-3-phosphate dehydrogenase [NAD(+)] to synthesize sn-glycerol 3-phosphate. Second, the mitochondrial outer membrane enzyme glycerol-3-phosphate acyltransferase esterifies an acyl-group to the sn-1 position of sn-glycerol 3-phosphate to form 1-acyl-sn-glycerol 3-phosphate (lysophosphatidic acid or LPA). Third, the enzyme 1-acyl-sn-glycerol-3-phosphate acyltransferase converts LPA into phosphatidic acid (PA or 1,2-diacyl-sn-glycerol 3-phosphate) by esterifying an acyl-group to the sn-2 position of the glycerol backbone. PA is then transferred to the inner mitochondrial membrane to continue cardiolipin synthesis. Fourth, magnesium-dependent phosphatidate cytidylyltransferase catalyzes the conversion of PA into CDP-diacylglycerol. Fifth, CDP-diacylglycerol--glycerol-3-phosphate 3-phosphatidyltransferase synthesizes phosphatidylglycerophosphate (PGP). Sixth, phosphatidylglycerophosphatase and protein-tyrosine phosphatase dephosphorylates PGP to form phosphatidylglycerol (PG). Last, cardiolipin synthase catalyzes the synthesis of cardiolipin by transferring a phosphatidyl group from a second CDP-diacylglycerol to PG. It requires a divalent metal cation cofactor.

Reactions among these elements:
1. Dihydroxyacetone phosphate + NADH => Glycerol 3-phosphate + NAD; enzyme: Glycerol-3-phosphate dehydrogenase [NAD(+)], cytoplasmic (Gpd1)
2. Oleoyl-CoA + Glycerol 3-phosphate => Coenzyme A + LysoPA(18:1(9Z)/0:0); enzyme: Glycerol-3-phosphate acyltransferase (Gpam), glycerol-3-phosphate acyltransferase
3. LysoPA(18:1(9Z)/0:0) + Clupanodonoyl-CoA => PA(18:1(9Z)/22:5(7Z,10Z,13Z,16Z,19Z)) + Coenzyme A; enzyme: 1-Acyl-sn-glycerol-3-phosphate acyltransferase epsilon (Agpat5)
4. Cytidine triphosphate + PA(18:1(9Z)/22:5(7Z,10Z,13Z,16Z,19Z)) => Pyrophosphate + CDP-DG(18:1(9Z)/22:5(7Z,10Z,13Z,16Z,19Z)); enzyme: Phosphatidate cytidylyltransferase 2 (Cds2)
5. CDP-DG(18:1(9Z)/22:5(7Z,10Z,13Z,16Z,19Z)) + Glycerol 3-phosphate => PGP(18:1(9Z)/22:5(7Z,10Z,13Z,16Z,19Z)) + Cytidine monophosphate; enzyme: CDP-diacylglycerol--glycerol-3-phosphate 3-phosphatidyltransferase, mitochondrial (Pgs1)

Proteins:
Glycerol-3-phosphate dehydrogenase [NAD(+)], cytoplasmic (Gpd1, P13707); Glycerol-3-phosphate dehydrogenase [NAD(+)], cytoplasmic (Gpd1, Q5DTS5); 1-Acyl-sn-glycerol-3-phosphate acyltransferase epsilon (Agpat5, Q9D1E8); 1-acyl-sn-glycerol-3-phosphate acyltransferase epsilon (Agpat5, Q8CGN6); Phosphatidate cytidylyltransferase 2 (Cds2, Q99L43); Phosphatidate cytidylyltransferase 2 (Cds2, Q6NSU1); CDP-diacylglycerol--glycerol-3-phosphate 3-phosphatidyltransferase, mitochondrial (Pgs1, Q8BHF7); CDP-diacylglycerol--glycerol-3-phosphate 3-phosphatidyltransferase, mitochondrial (Pgs1, Q8R4R7); Phosphatidylglycerophosphatase and protein-tyrosine phosphatase 1 (Ptpmt1, Q66GT5); Phosphatidylglycerophosphatase and protein-tyrosine phosphatase 1 (Ptpmt1, Q9D622); Glycerol-3-phosphate acyltransferase; Cardiolipin synthase

Genes in the diagram:
Gpam, Crls1

Metabolites:
CDP-DG(18:1(9Z)/22:5(4Z,7Z,10Z,13Z,16Z)); CDP-DG(18:1(9Z)/22:5(7Z,10Z,13Z,16Z,19Z)); Clupanodonoyl-CoA; Coenzyme A; Cytidine monophosphate; Cytidine triphosphate; Dihydroxyacetone phosphate; Glycerol 3-phosphate; Hydrogen Ion; LysoPA(18:1(9Z)/0:0); NAD; NADH; Oleoyl-CoA; PA(18:1(9Z)/22:5(7Z,10Z,13Z,16Z,19Z)); PG(16:0/16:0); PGP(18:1(9Z)/22:5(7Z,10Z,13Z,16Z,19Z)); Phosphate; Pyrophosphate; Water

References:
PMID 3027100, PMID 3755721, PMID 3015943, PMID 1721057, PMID 16682971, PMID 16141072